Inorganic Ion Transport and Metabolism in Christensenella hongkongensis
Subsystem of Catabacter (bioasp/seed2lp), a genome-scale metabolic model of Christensenella hongkongensis. It holds 17 reactions and 12 genes.
The model file names no subsystems; reactions are grouped by the subsystem or pathway that their identifiers have in BiGG, VMH, KEGG or MetaCyc, so a group may be only a fragment of its pathway.

1. Cadmium (+2) transport in via permease (no H+) (CD2tpp)
   Cadmium [periplasm] → Cadmium [cytosol]
   Genes: WP_046443505.1

2. Chloride transport out via proton antiport (2:1) (periplasm) (CLt3_2pp)
   H+ [cytosol] + 2 Chloride [periplasm] → 2 Chloride [cytosol] + H+ [periplasm]
   Genes: WP_046443093.1 or WP_046443220.1

3. Ferroxidase (FEROpp), EC 1.16.3.1
   4 Fe2+ + 4 H+ + O2 → 4 Fe3+ + 2 H2O  (periplasm)

4. Potassium ABC transporter (periplasm) (Kabcpp), EC 3.6.3.12
   ATP [cytosol] + H2O [cytosol] + Potassium [periplasm] → ADP [cytosol] + H+ [cytosol] + Potassium [cytosol] + Phosphate [cytosol]
   Genes: WP_046443897.1 and WP_046443898.1 and WP_046443899.1

5. Magnesium (Mg+2) transport in/out via proton antiport (periplasm) (MG2t3_2pp)
   2 H+ [cytosol] + Magnesium [periplasm] ⇌ Magnesium [cytosol] + 2 H+ [periplasm]

6. Magnesium (Mg+2) ABC transporter (ubtake, periplasm) (MG2uabcpp), EC 3.6.3.2
   ATP [cytosol] + H2O [cytosol] + Magnesium [periplasm] → ADP [cytosol] + H+ [cytosol] + Magnesium [cytosol] + Phosphate [cytosol]
   Genes: WP_046443586.1 or WP_082103607.1

7. Manganese transport in via permease (no H+) (MN2tpp)
   Mn2+ [periplasm] → Mn2+ [cytosol]
   Genes: WP_046443505.1

8. Sodium transport out via proton antiport (cytoplasm to periplasm) (NAt3pp)
   Sodium [cytosol] + H+ [periplasm] → H+ [cytosol] + Sodium [periplasm]
   Genes: WP_046444007.1

9. Ammonia reversible transport (periplasm) (NH4tpp)
   Ammonium [periplasm] ⇌ Ammonium [cytosol]
   Genes: none (spontaneous)

10. O2 transport via diffusion (periplasm) (O2tpp)
   O2 [periplasm] ⇌ O2 [cytosol]
   Genes: none (spontaneous)

11. Phosphate reversible transport via symport (periplasm) (PIt2rpp)
   H+ [periplasm] + Phosphate [periplasm] ⇌ H+ [cytosol] + Phosphate [cytosol]
   Genes: WP_046444108.1

12. Copper (Cu+2) ABC transporter (periplasm) (CU2abcpp), EC 3.6.3.4
   ATP [cytosol] + Cu2+ [cytosol] + H2O [cytosol] → ADP [cytosol] + H+ [cytosol] + Phosphate [cytosol] + Cu2+ [periplasm]
   Genes: WP_052740376.1

13. Copper transport in via permease (no H+) (CU2tpp)
   Cu2+ [periplasm] → Cu2+ [cytosol]
   Genes: WP_046443505.1

14. Nickle (Ni+2) transport out via proton antiport (periplasm) (NI2t3pp)
   Nickel [cytosol] + H+ [periplasm] → H+ [cytosol] + Nickel [periplasm]

15. Nickel transport via ABC system (uptake, periplasm) (NI2uabcpp), EC 3.6.3.24
   ATP [cytosol] + H2O [cytosol] + Nickel [periplasm] → ADP [cytosol] + H+ [cytosol] + Nickel [cytosol] + Phosphate [cytosol]
   Genes: WP_082103607.1

16. Zinc (Zn+2) ABC transporter, efflux (periplasm) (ZN2abcpp), EC 3.6.3.5
   ATP [cytosol] + H2O [cytosol] + Zinc [cytosol] → ADP [cytosol] + H+ [cytosol] + Phosphate [cytosol] + Zinc [periplasm]
   Genes: WP_082103383.1

17. Zinc transport in via permease (no H+) (ZN2tpp)
   Zinc [periplasm] → Zinc [cytosol]
   Genes: WP_046443505.1

Genes: WP_046443505.1, WP_046443093.1, WP_046443220.1, WP_052740376.1, WP_046443897.1, WP_046443898.1, WP_046443899.1, WP_046443586.1, WP_082103607.1, WP_046444007.1, WP_046444108.1, WP_082103383.1